Methanothermobacter_A_sp_ (MetabioinfomicsLab/Sanguineti_2025_code): seed.pwy543
Organism: an organism or community that the file does not name
3 reactions and 3 genes.

reaction | equation | compartment | EC | gene rule | PMID
L-Aspartate:tRNA(Asp) ligase (AMP-forming) | ATP + L-Aspartate + tRNA(Asp) <=> H+ + PPi + AMP + L-Aspartyl-tRNA(Asp) | cytosol | 6.1.1.12 | mca_mca_bin_63425_contig_48151_1766_3016 | -
asparaginyl-tRNA synthase (glutamine-hydrolysing) | 2 H2O + ATP + L-Glutamine + Asp-tRNA(Asn) => 2 H+ + ADP + Phosphate + L-Glutamate + L-Asparagine + tRNA(Asn) | cytosol | 6.3.5.6 | mca_mca_bin_63425_contig_127596_2125_3426 and mca_mca_bin_63425_contig_83550_949_50 | -
L-Asparagine:tRNA(Asn) ligase (AMP-forming) | ATP + L-Asparagine + tRNA(Asn) <=> H+ + PPi + AMP + Asn-tRNA(Asn) | cytosol | 6.1.1.22 | mca_mca_bin_63425_contig_48151_1766_3016 | -

Genes: mca_mca_bin_63425_contig_48151_1766_3016, mca_mca_bin_63425_contig_127596_2125_3426, mca_mca_bin_63425_contig_83550_949_50